AGORA2 Escherichia coli KTE78: Transport, periplasmatic (part 1 of 6)
Organism: Escherichia coli KTE78
1161 reactions.

- 1,5-Diaminopentane [extracellular space] ⇌ 1,5-Diaminopentane [periplasm]. 1,5-Diaminopentane diffusion extracellular to periplasm, no gene assigned.
- 1,5-Diaminopentane [cytosol] + H+ [periplasm] + L-lysine [periplasm] ⇌ 1,5-Diaminopentane [periplasm] + H+ [cytosol] + L-lysine [cytosol]. Lysine/Cadaverine antiporter, periplasmatic, no gene assigned.
- H+ [periplasm] + L-lysine [periplasm] ⇌ H+ [cytosol] + L-lysine [cytosol]. L-lysine reversible transport via proton symport, periplasmatic, no gene assigned.
- H+ [periplasm] + L-lysine [cytosol] → H+ [cytosol] + L-lysine [periplasm]. L-lysine transport out via proton antiport (cytoplasm to extracellular), periplasmatic, no gene assigned.
- L-lysine [extracellular space] ⇌ L-lysine [periplasm]. L-lysine diffusion extracellular to periplasm, no gene assigned.
- 1,5-Diaminopentane [cytosol] → 1,5-Diaminopentane [periplasm]. 1,5-Diaminopentane (cadaverine) export, periplasmatic, no gene assigned.
- 1-hydroxy S-ibuprofen-glucuronide [extracellular space] ⇌ 1-hydroxy S-ibuprofen-glucuronide [periplasm]. 1-hydroxy S-ibuprofen-glucuronide diffusion extracellular to periplasm, no gene assigned.
- 1-hydroxy S-ibuprofen-glucuronide [periplasm] + H+ [periplasm] → 1-hydroxy S-ibuprofen-glucuronide [cytosol] + H+ [cytosol]. Glucuronate transport in via proton symport (in),1-hydroxy S-ibuprofen-glucuronide, periplasmatic, no gene assigned.
- 1-hydroxy S-ibuprofen [cytosol] → 1-hydroxy S-ibuprofen [periplasm]. beta-glucuronidase reaction product export,1-hydroxy S-ibuprofen, periplasmatic, no gene assigned.
- 1-hydroxy S-ibuprofen [extracellular space] ⇌ 1-hydroxy S-ibuprofen [periplasm]. 1-hydroxy S-ibuprofen diffusion extracellular to periplasm, no gene assigned.
- 1-OH-midazolam-glucuronide [extracellular space] ⇌ 1-OH-midazolam-glucuronide [periplasm]. 1-OH-midazolam-glucuronide diffusion extracellular to periplasm, no gene assigned.
- 1-OH-midazolam-glucuronide [periplasm] + H+ [periplasm] → 1-OH-midazolam-glucuronide [cytosol] + H+ [cytosol]. Glucuronate transport in via proton symport 1-OH-midazolam-glucuronide, periplasmatic, no gene assigned.
- 1-OH-midazolam [cytosol] → 1-OH-midazolam [periplasm]. beta-glucuronidase reaction product export 1-OH-midazolam, periplasmatic, no gene assigned.
- 1-OH-midazolam [extracellular space] ⇌ 1-OH-midazolam [periplasm]. 1-OH-midazolam diffusion extracellular to periplasm, no gene assigned.
- 2-Dehydro-3-deoxy-D-gluconate [extracellular space] ⇌ 2-Dehydro-3-deoxy-D-gluconate [periplasm]. 2-Dehydro-3-deoxy-D-gluconate diffusion extracellular to periplasm, no gene assigned.
- 2-Dehydro-3-deoxy-D-gluconate [periplasm] + H+ [periplasm] ⇌ 2-Dehydro-3-deoxy-D-gluconate [cytosol] + H+ [cytosol]. 2-dehydro-3-deoxy-D-gluconate transport via proton symport, reversible, periplasmatic, no gene assigned.
- 2-Demethylmenaquinone 8 [extracellular space] ⇌ 2-Demethylmenaquinone 8 [periplasm]. 2-Demethylmenaquinone 8 diffusion extracellular to periplasm, no gene assigned.
- 2-Demethylmenaquinone 8 [periplasm] + ATP [cytosol] + H2O [cytosol] → 2-Demethylmenaquinone 8 [cytosol] + ADP [cytosol] + H+ [cytosol] + phosphate [cytosol]. 2-Demethylmenaquinone 8 uptake via ABC transporter, periplasmatic, no gene assigned.
- 2-hydroxy-atorvastatin-acyl-glucuronide [extracellular space] ⇌ 2-hydroxy-atorvastatin-acyl-glucuronide [periplasm]. 2-hydroxy-atorvastatin-acyl-glucuronide diffusion extracellular to periplasm, no gene assigned.
- 2-hydroxy-atorvastatin-acyl-glucuronide [periplasm] + H+ [periplasm] → 2-hydroxy-atorvastatin-acyl-glucuronide [cytosol] + H+ [cytosol]. Glucuronate transport in via proton symport 2-hydroxy-atorvastatin-acyl-glucuronide, periplasmatic, no gene assigned.
- 2-hydroxy-atorvastatin-acid / ortho-hydroxy-atorvastatin acid [cytosol] → 2-hydroxy-atorvastatin-acid / ortho-hydroxy-atorvastatin acid [periplasm]. beta-glucuronidase reaction product export 2-hydroxy-atorvastatin-acid / ortho-hydroxy-atorvastatin acid, periplasmatic, no gene assigned.
- 2-hydroxy-atorvastatin-acid / ortho-hydroxy-atorvastatin acid [extracellular space] ⇌ 2-hydroxy-atorvastatin-acid / ortho-hydroxy-atorvastatin acid [periplasm]. 2-hydroxy-atorvastatin-acid / ortho-hydroxy-atorvastatin acid diffusion extracellular to periplasm, no gene assigned.
- 2-hydroxy-atorvastatin-lactone-glucuronide [extracellular space] ⇌ 2-hydroxy-atorvastatin-lactone-glucuronide [periplasm]. 2-hydroxy-atorvastatin-lactone-glucuronide diffusion extracellular to periplasm, no gene assigned.
- 2-hydroxy-atorvastatin-lactone-glucuronide [periplasm] + H+ [periplasm] → 2-hydroxy-atorvastatin-lactone-glucuronide [cytosol] + H+ [cytosol]. Glucuronate transport in via proton symport 2-hydroxy-atorvastatin-lactone-glucuronide, periplasmatic, no gene assigned.
- 2-hydroxy-atorvastatin-lactone / ortho-hydroxy-atorvastatin lactone [cytosol] → 2-hydroxy-atorvastatin-lactone / ortho-hydroxy-atorvastatin lactone [periplasm]. beta-glucuronidase reaction product export 2-hydroxy-atorvastatin-lactone / ortho-hydroxy-atorvastatin lactone, periplasmatic, no gene assigned.
- 2-hydroxy-atorvastatin-lactone / ortho-hydroxy-atorvastatin lactone [extracellular space] ⇌ 2-hydroxy-atorvastatin-lactone / ortho-hydroxy-atorvastatin lactone [periplasm]. 2-hydroxy-atorvastatin-lactone / ortho-hydroxy-atorvastatin lactone diffusion extracellular to periplasm, no gene assigned.
- 2-hydroxy S-ibuprofen-glucuronide [extracellular space] ⇌ 2-hydroxy S-ibuprofen-glucuronide [periplasm]. 2-hydroxy S-ibuprofen-glucuronide diffusion extracellular to periplasm, no gene assigned.
- 2-hydroxy S-ibuprofen-glucuronide [periplasm] + H+ [periplasm] → 2-hydroxy S-ibuprofen-glucuronide [cytosol] + H+ [cytosol]. Glucuronate transport in via proton symport (in),2-hydroxy S-ibuprofen-glucuronide, periplasmatic, no gene assigned.
- 2-hydroxy-S-ibuprofen [cytosol] → 2-hydroxy-S-ibuprofen [periplasm]. beta-glucuronidase reaction product export,2-hydroxy-S-ibuprofen, periplasmatic, no gene assigned.
- 2-hydroxy-S-ibuprofen [extracellular space] ⇌ 2-hydroxy-S-ibuprofen [periplasm]. 2-hydroxy-S-ibuprofen diffusion extracellular to periplasm, no gene assigned.
- 2-Oxobutanoate [extracellular space] ⇌ 2-Oxobutanoate [periplasm]. 2-Oxobutanoate diffusion extracellular to periplasm, no gene assigned.
- 2-Oxobutanoate [periplasm] + H+ [periplasm] ⇌ 2-Oxobutanoate [cytosol] + H+ [cytosol]. 2-Oxobutanoate transport via proton symport, reversible, periplasmatic, no gene assigned.
- 2-Hydroxy Carbamazepine Glucuronide [extracellular space] ⇌ 2-Hydroxy Carbamazepine Glucuronide [periplasm]. 2-Hydroxy Carbamazepine Glucuronide diffusion extracellular to periplasm, no gene assigned.
- 2-Hydroxy Carbamazepine Glucuronide [periplasm] + H+ [periplasm] → 2-Hydroxy Carbamazepine Glucuronide [cytosol] + H+ [cytosol]. Glucuronate transport in via proton symport 2-Hydroxy Carbamazepine Glucuronide, periplasmatic, no gene assigned.
- 2-Hydroxycarbamazepine [cytosol] → 2-Hydroxycarbamazepine [periplasm]. beta-glucuronidase reaction product export 2-Hydroxycarbamazepine, periplasmatic, no gene assigned.
- 2-Hydroxycarbamazepine [extracellular space] ⇌ 2-Hydroxycarbamazepine [periplasm]. 2-Hydroxycarbamazepine diffusion extracellular to periplasm, no gene assigned.
- 2-Hydroxymetronidazole Glucuronide [extracellular space] ⇌ 2-Hydroxymetronidazole Glucuronide [periplasm]. 2-Hydroxymetronidazole Glucuronide diffusion extracellular to periplasm, no gene assigned.
- 2-Hydroxymetronidazole Glucuronide [periplasm] + H+ [periplasm] → 2-Hydroxymetronidazole Glucuronide [cytosol] + H+ [cytosol]. Glucuronate transport in via proton symport 2-Hydroxymetronidazole Glucuronide, periplasmatic, no gene assigned.
- 2-Hydroxymetronidazole [cytosol] → 2-Hydroxymetronidazole [periplasm]. beta-glucuronidase reaction product export 2-Hydroxymetronidazole, periplasmatic, no gene assigned.
- 2-Hydroxymetronidazole [extracellular space] ⇌ 2-Hydroxymetronidazole [periplasm]. 2-Hydroxymetronidazole diffusion extracellular to periplasm, no gene assigned.
- (3,4-dihydroxyphenyl)acetate [extracellular space] ⇌ (3,4-dihydroxyphenyl)acetate [periplasm]. (3,4-dihydroxyphenyl)acetate diffusion extracellular to periplasm, no gene assigned.
- (3,4-dihydroxyphenyl)acetate [periplasm] + H+ [periplasm] ⇌ (3,4-dihydroxyphenyl)acetate [cytosol] + H+ [cytosol]. (3,4-dihydroxyphenyl)acetate transport in via proton symport reversible, periplasmatic, no gene assigned.
- L-dopa [extracellular space] ⇌ L-dopa [periplasm]. L-dopa diffusion extracellular to periplasm, no gene assigned.
- L-dopa [periplasm] + Dopamine [cytosol] ⇌ L-dopa [cytosol] + Dopamine [periplasm]. L-Dopa/Dopamine antiport, periplasmatic, no gene assigned.
- Dopamine [extracellular space] ⇌ Dopamine [periplasm]. Dopamine diffusion extracellular to periplasm, no gene assigned.
- 3-hydroxy S-ibuprofen-glucuronide [extracellular space] ⇌ 3-hydroxy S-ibuprofen-glucuronide [periplasm]. 3-hydroxy S-ibuprofen-glucuronide diffusion extracellular to periplasm, no gene assigned.
- 3-hydroxy S-ibuprofen-glucuronide [periplasm] + H+ [periplasm] → 3-hydroxy S-ibuprofen-glucuronide [cytosol] + H+ [cytosol]. Glucuronate transport in via proton symport (in),3-hydroxy S-ibuprofen-glucuronide, periplasmatic, no gene assigned.
- 3-hydroxy S-ibuprofen [cytosol] → 3-hydroxy S-ibuprofen [periplasm]. beta-glucuronidase reaction product export,3-hydroxy S-ibuprofen, periplasmatic, no gene assigned.
- 3-hydroxy S-ibuprofen [extracellular space] ⇌ 3-hydroxy S-ibuprofen [periplasm]. 3-hydroxy S-ibuprofen diffusion extracellular to periplasm, no gene assigned.
- 3-Hydroxyphenylacetate [extracellular space] ⇌ 3-Hydroxyphenylacetate [periplasm]. 3-Hydroxyphenylacetate diffusion extracellular to periplasm, no gene assigned.
- 3-Hydroxyphenylacetate [periplasm] + H+ [periplasm] ⇌ 3-Hydroxyphenylacetate [cytosol] + H+ [cytosol]. 3-Hydroxyphenylacetate transport in via proton symport reversible, periplasmatic, no gene assigned.
- 3-methoxy-acetaminophen [cytosol] → 3-methoxy-acetaminophen [periplasm]. beta-glucuronidase reaction product export 3-methoxy-acetaminophen, periplasmatic, no gene assigned.
- 3-methoxy-acetaminophen [extracellular space] ⇌ 3-methoxy-acetaminophen [periplasm]. 3-methoxy-acetaminophen diffusion extracellular to periplasm, no gene assigned.
- 3-Hydroxy Carbamazepine Glucuronide [extracellular space] ⇌ 3-Hydroxy Carbamazepine Glucuronide [periplasm]. 3-Hydroxy Carbamazepine Glucuronide diffusion extracellular to periplasm, no gene assigned.
- 3-Hydroxy Carbamazepine Glucuronide [periplasm] + H+ [periplasm] → 3-Hydroxy Carbamazepine Glucuronide [cytosol] + H+ [cytosol]. Glucuronate transport in via proton symport 3-Hydroxy Carbamazepine Glucuronide, periplasmatic, no gene assigned.
- 3-Hydroxycarbamazepine [cytosol] → 3-Hydroxycarbamazepine [periplasm]. beta-glucuronidase reaction product export 3-Hydroxycarbamazepine, periplasmatic, no gene assigned.
- 3-Hydroxycarbamazepine [extracellular space] ⇌ 3-Hydroxycarbamazepine [periplasm]. 3-Hydroxycarbamazepine diffusion extracellular to periplasm, no gene assigned.
- 3-Hydroxydesloratadine Glucuronide [extracellular space] ⇌ 3-Hydroxydesloratadine Glucuronide [periplasm]. 3-Hydroxydesloratadine Glucuronide diffusion extracellular to periplasm, no gene assigned.
- 3-Hydroxydesloratadine Glucuronide [periplasm] + H+ [periplasm] → 3-Hydroxydesloratadine Glucuronide [cytosol] + H+ [cytosol]. Glucuronate transport in via proton symport 3-Hydroxydesloratadine Glucuronide, periplasmatic, no gene assigned.
- 3-Hydroxydesloratadine [cytosol] → 3-Hydroxydesloratadine [periplasm]. beta-glucuronidase reaction product export 3-Hydroxydesloratadine, periplasmatic, no gene assigned.
- 3-Hydroxydesloratadine [extracellular space] ⇌ 3-Hydroxydesloratadine [periplasm]. 3-Hydroxydesloratadine diffusion extracellular to periplasm, no gene assigned.
- 3-Hydroxy N-Desethylamiodarone Glucuronide (3-Hydroxy_MDEA_Glc) (M15) [extracellular space] ⇌ 3-Hydroxy N-Desethylamiodarone Glucuronide (3-Hydroxy_MDEA_Glc) (M15) [periplasm]. 3-Hydroxy N-Desethylamiodarone Glucuronide (3-Hydroxy_MDEA_Glc) (M15) diffusion extracellular to periplasm, no gene assigned.
- 3-Hydroxy N-Desethylamiodarone Glucuronide (3-Hydroxy_MDEA_Glc) (M15) [periplasm] + H+ [periplasm] → 3-Hydroxy N-Desethylamiodarone Glucuronide (3-Hydroxy_MDEA_Glc) (M15) [cytosol] + H+ [cytosol]. Glucuronate transport in via proton symport 3-Hydroxy N-Desethylamiodarone Glucuronide (3-Hydroxy_MDEA_Glc) (M15), periplasmatic, no gene assigned.
- 3-Hydroxy N-Desethylamiodarone (3-Hydroxy_MDEA) (M8) [cytosol] → 3-Hydroxy N-Desethylamiodarone (3-Hydroxy_MDEA) (M8) [periplasm]. beta-glucuronidase reaction product export 3-Hydroxy N-Desethylamiodarone (3-Hydroxy_MDEA) (M8), periplasmatic, no gene assigned.
- 3-Hydroxy N-Desethylamiodarone (3-Hydroxy_MDEA) (M8) [extracellular space] ⇌ 3-Hydroxy N-Desethylamiodarone (3-Hydroxy_MDEA) (M8) [periplasm]. 3-Hydroxy N-Desethylamiodarone (3-Hydroxy_MDEA) (M8) diffusion extracellular to periplasm, no gene assigned.
- 3-Hydroxymorphinan O-Glucuronide [extracellular space] ⇌ 3-Hydroxymorphinan O-Glucuronide [periplasm]. 3-Hydroxymorphinan O-Glucuronide diffusion extracellular to periplasm, no gene assigned.
- 3-Hydroxymorphinan O-Glucuronide [periplasm] + H+ [periplasm] → 3-Hydroxymorphinan O-Glucuronide [cytosol] + H+ [cytosol]. Glucuronate transport in via proton symport 3-Hydroxymorphinan O-Glucuronide, periplasmatic, no gene assigned.
- 3-Hydroxymorphinan [cytosol] → 3-Hydroxymorphinan [periplasm]. beta-glucuronidase reaction product export 3-Hydroxymorphinan, periplasmatic, no gene assigned.
- 3-Hydroxymorphinan [extracellular space] ⇌ 3-Hydroxymorphinan [periplasm]. 3-Hydroxymorphinan diffusion extracellular to periplasm, no gene assigned.
- 4-Aminobutanoate [extracellular space] ⇌ 4-Aminobutanoate [periplasm]. 4-Aminobutanoate diffusion extracellular to periplasm, no gene assigned.
- 4-Aminobutanoate [periplasm] + H+ [periplasm] → 4-Aminobutanoate [cytosol] + H+ [cytosol]. 4-aminobutyrate reversible transport in via proton symport, irreversible, periplasmatic, no gene assigned.
- 4-Aminobutanoate [cytosol] + L-glutamate [periplasm] ⇌ 4-Aminobutanoate [periplasm] + L-glutamate [cytosol]. 4-aminobutyrate/glutamate antiport, periplasmatic, no gene assigned.
- 4-Aminobenzoate [extracellular space] ⇌ 4-Aminobenzoate [periplasm]. 4-Aminobenzoate diffusion extracellular to periplasm, no gene assigned.
- 4-Aminobenzoate [periplasm] + H+ [periplasm] → 4-Aminobenzoate [cytosol] + H+ [cytosol]. 4-aminobenzoic acid transport via proton symport, periplasmatic, no gene assigned.
- 4-Dehydroxytempol 1-O-Glucuronide [extracellular space] ⇌ 4-Dehydroxytempol 1-O-Glucuronide [periplasm]. 4-Dehydroxytempol 1-O-Glucuronide diffusion extracellular to periplasm, no gene assigned.
- 4-Dehydroxytempol 1-O-Glucuronide [periplasm] + H+ [periplasm] → 4-Dehydroxytempol 1-O-Glucuronide [cytosol] + H+ [cytosol]. Glucuronate transport in via proton symport 4-Dehydroxytempol 1-O-Glucuronide, periplasmatic, no gene assigned.
- 4-Dehydroxytempol [cytosol] → 4-Dehydroxytempol [periplasm]. beta-glucuronidase reaction product export 4-Dehydroxytempol, periplasmatic, no gene assigned.
- 4-Dehydroxytempol [extracellular space] ⇌ 4-Dehydroxytempol [periplasm]. 4-Dehydroxytempol diffusion extracellular to periplasm, no gene assigned.
- 4-OH-midazolam-glucuronide [extracellular space] ⇌ 4-OH-midazolam-glucuronide [periplasm]. 4-OH-midazolam-glucuronide diffusion extracellular to periplasm, no gene assigned.
- 4-OH-midazolam-glucuronide [periplasm] + H+ [periplasm] → 4-OH-midazolam-glucuronide [cytosol] + H+ [cytosol]. Glucuronate transport in via proton symport 4-OH-midazolam-glucuronide, periplasmatic, no gene assigned.
- (4-hydroxyphenyl)acetaldehyde [extracellular space] ⇌ (4-hydroxyphenyl)acetaldehyde [periplasm]. (4-hydroxyphenyl)acetaldehyde diffusion extracellular to periplasm, no gene assigned.
- (4-hydroxyphenyl)acetaldehyde [periplasm] + H+ [periplasm] ⇌ (4-hydroxyphenyl)acetaldehyde [cytosol] + H+ [cytosol]. (4-hydroxyphenyl)acetaldehyde transport in via proton symport reversible, periplasmatic, no gene assigned.
- 4-OH-midazolam [cytosol] → 4-OH-midazolam [periplasm]. beta-glucuronidase reaction product export 4-OH-midazolam, periplasmatic, no gene assigned.
- 4-OH-midazolam [extracellular space] ⇌ 4-OH-midazolam [periplasm]. 4-OH-midazolam diffusion extracellular to periplasm, no gene assigned.
- 4-Hydroxydiclofenac Glucuronide [extracellular space] ⇌ 4-Hydroxydiclofenac Glucuronide [periplasm]. 4-Hydroxydiclofenac Glucuronide diffusion extracellular to periplasm, no gene assigned.
- 4-Hydroxydiclofenac Glucuronide [periplasm] + H+ [periplasm] → 4-Hydroxydiclofenac Glucuronide [cytosol] + H+ [cytosol]. Glucuronate transport in via proton symport 4-Hydroxydiclofenac Glucuronide, periplasmatic, no gene assigned.
- 4-Hydroxydiclofenac [cytosol] → 4-Hydroxydiclofenac [periplasm]. beta-glucuronidase reaction product export 4-Hydroxydiclofenac, periplasmatic, no gene assigned.
- 4-Hydroxydiclofenac [extracellular space] ⇌ 4-Hydroxydiclofenac [periplasm]. 4-Hydroxydiclofenac diffusion extracellular to periplasm, no gene assigned.
- 4-Hydroxybenzyl Ketoprofen Glucuronide [extracellular space] ⇌ 4-Hydroxybenzyl Ketoprofen Glucuronide [periplasm]. 4-Hydroxybenzyl Ketoprofen Glucuronide diffusion extracellular to periplasm, no gene assigned.
- 4-Hydroxybenzyl Ketoprofen Glucuronide [periplasm] + H+ [periplasm] → 4-Hydroxybenzyl Ketoprofen Glucuronide [cytosol] + H+ [cytosol]. Glucuronate transport in via proton symport 4-Hydroxybenzyl Ketoprofen Glucuronide, periplasmatic, no gene assigned.
- 4-Hydroxybenzyl Ketoprofen [cytosol] → 4-Hydroxybenzyl Ketoprofen [periplasm]. beta-glucuronidase reaction product export 4-Hydroxybenzyl Ketoprofen, periplasmatic, no gene assigned.
- 4-Hydroxybenzyl Ketoprofen [extracellular space] ⇌ 4-Hydroxybenzyl Ketoprofen [periplasm]. 4-Hydroxybenzyl Ketoprofen diffusion extracellular to periplasm, no gene assigned.
- 4-Hydroxy Levamisole Glucuronide [extracellular space] ⇌ 4-Hydroxy Levamisole Glucuronide [periplasm]. 4-Hydroxy Levamisole Glucuronide diffusion extracellular to periplasm, no gene assigned.
- 4-Hydroxy Levamisole Glucuronide [periplasm] + H+ [periplasm] → 4-Hydroxy Levamisole Glucuronide [cytosol] + H+ [cytosol]. Glucuronate transport in via proton symport 4-Hydroxy Levamisole Glucuronide, periplasmatic, no gene assigned.
- 4-Hydroxy Levamisole (M1) [cytosol] → 4-Hydroxy Levamisole (M1) [periplasm]. beta-glucuronidase reaction product export 4-Hydroxy Levamisole (M1), periplasmatic, no gene assigned.
- 4-Hydroxy Levamisole (M1) [extracellular space] ⇌ 4-Hydroxy Levamisole (M1) [periplasm]. 4-Hydroxy Levamisole (M1) diffusion extracellular to periplasm, no gene assigned.
- 4-Hydroxymethamphetamine Glucuronide [extracellular space] ⇌ 4-Hydroxymethamphetamine Glucuronide [periplasm]. 4-Hydroxymethamphetamine Glucuronide diffusion extracellular to periplasm, no gene assigned.
- 4-Hydroxymethamphetamine Glucuronide [periplasm] + H+ [periplasm] → 4-Hydroxymethamphetamine Glucuronide [cytosol] + H+ [cytosol]. Glucuronate transport in via proton symport 4-Hydroxymethamphetamine Glucuronide, periplasmatic, no gene assigned.
- 4-Hydroxymethamphetamine [cytosol] → 4-Hydroxymethamphetamine [periplasm]. beta-glucuronidase reaction product export 4-Hydroxymethamphetamine, periplasmatic, no gene assigned.
- 4-Hydroxymethamphetamine [extracellular space] ⇌ 4-Hydroxymethamphetamine [periplasm]. 4-Hydroxymethamphetamine diffusion extracellular to periplasm, no gene assigned.
- 4-Hydroxypropranolol Glucuronide [extracellular space] ⇌ 4-Hydroxypropranolol Glucuronide [periplasm]. 4-Hydroxypropranolol Glucuronide diffusion extracellular to periplasm, no gene assigned.
- 4-Hydroxypropranolol Glucuronide [periplasm] + H+ [periplasm] → 4-Hydroxypropranolol Glucuronide [cytosol] + H+ [cytosol]. Glucuronate transport in via proton symport 4-Hydroxypropranolol Glucuronide, periplasmatic, no gene assigned.
- 4-Hydroxypropanolol [cytosol] → 4-Hydroxypropanolol [periplasm]. beta-glucuronidase reaction product export 4-Hydroxypropanolol, periplasmatic, no gene assigned.
- 4-Hydroxypropanolol [extracellular space] ⇌ 4-Hydroxypropanolol [periplasm]. 4-Hydroxypropanolol diffusion extracellular to periplasm, no gene assigned.
- 4-Hydroxy Triazolam Glucuronide [extracellular space] ⇌ 4-Hydroxy Triazolam Glucuronide [periplasm]. 4-Hydroxy Triazolam Glucuronide diffusion extracellular to periplasm, no gene assigned.
- 4-Hydroxy Triazolam Glucuronide [periplasm] + H+ [periplasm] → 4-Hydroxy Triazolam Glucuronide [cytosol] + H+ [cytosol]. Glucuronate transport in via proton symport 4-Hydroxy Triazolam Glucuronide, periplasmatic, no gene assigned.
- 4-Hydroxytriazolam [cytosol] → 4-Hydroxytriazolam [periplasm]. beta-glucuronidase reaction product export 4-Hydroxytriazolam, periplasmatic, no gene assigned.
- 4-Hydroxytriazolam [extracellular space] ⇌ 4-Hydroxytriazolam [periplasm]. 4-Hydroxytriazolam diffusion extracellular to periplasm, no gene assigned.
- 4-Hydroxyvoriconazole Glucuronide [extracellular space] ⇌ 4-Hydroxyvoriconazole Glucuronide [periplasm]. 4-Hydroxyvoriconazole Glucuronide diffusion extracellular to periplasm, no gene assigned.
- 4-Hydroxyvoriconazole Glucuronide [periplasm] + H+ [periplasm] → 4-Hydroxyvoriconazole Glucuronide [cytosol] + H+ [cytosol]. Glucuronate transport in via proton symport 4-Hydroxyvoriconazole Glucuronide, periplasmatic, no gene assigned.
- 4-Hydroxyvoriconazole [cytosol] → 4-Hydroxyvoriconazole [periplasm]. beta-glucuronidase reaction product export 4-Hydroxyvoriconazole, periplasmatic, no gene assigned.
- 4-Hydroxyvoriconazole [extracellular space] ⇌ 4-Hydroxyvoriconazole [periplasm]. 4-Hydroxyvoriconazole diffusion extracellular to periplasm, no gene assigned.
- 5-Aminosalicylic Acid (Mesalamine) [extracellular space] ⇌ 5-Aminosalicylic Acid (Mesalamine) [periplasm]. 5-aminosalicylic acid (Mesalamine) diffusion extracellular to periplasm, no gene assigned.
- 5-Aminosalicylic Acid (Mesalamine) [periplasm] ⇌ 5-Aminosalicylic Acid (Mesalamine) [cytosol]. 5-aminosalicylic acid permease, periplasmatic, no gene assigned.
- 5-Fluorouracil [extracellular space] ⇌ 5-Fluorouracil [periplasm]. 5-Fluorouracil diffusion extracellular to periplasm, no gene assigned.
- 5-Fluorouracil [periplasm] ⇌ 5-Fluorouracil [cytosol]. 5-Fluorouracil transport via Faciliated Diffusion, periplasmatic, no gene assigned.
- 5-Methyltetrahydrofolate [extracellular space] ⇌ 5-Methyltetrahydrofolate [periplasm]. 5-Methyltetrahydrofolate diffusion extracellular to periplasm, no gene assigned.
- 5-hydroxy-fluvastatin-glucuronide [extracellular space] ⇌ 5-hydroxy-fluvastatin-glucuronide [periplasm]. 5-hydroxy-fluvastatin-glucuronide diffusion extracellular to periplasm, no gene assigned.
- 5-hydroxy-fluvastatin-glucuronide [periplasm] + H+ [periplasm] → 5-hydroxy-fluvastatin-glucuronide [cytosol] + H+ [cytosol]. Glucuronate transport in via proton symport 5-hydroxy-fluvastatin-glucuronide, periplasmatic, no gene assigned.
- 5-hydroxy-fluvastatin [cytosol] → 5-hydroxy-fluvastatin [periplasm]. beta-glucuronidase reaction product export 5-hydroxy-fluvastatin, periplasmatic, no gene assigned.
- 5-hydroxy-fluvastatin [extracellular space] ⇌ 5-hydroxy-fluvastatin [periplasm]. 5-hydroxy-fluvastatin diffusion extracellular to periplasm, no gene assigned.
- 5-Hydroxy-Sulfapyridine-O-Glucuronide [extracellular space] ⇌ 5-Hydroxy-Sulfapyridine-O-Glucuronide [periplasm]. 5-Hydroxy-Sulfapyridine-O-Glucuronide diffusion extracellular to periplasm, no gene assigned.
- 5-Hydroxy-Sulfapyridine-O-Glucuronide [periplasm] + H+ [periplasm] → 5-Hydroxy-Sulfapyridine-O-Glucuronide [cytosol] + H+ [cytosol]. Glucuronate transport in via proton symport 5-Hydroxy-Sulfapyridine-O-Glucuronide, periplasmatic, no gene assigned.
- 5-Hydroxy-Sulfapyridine [cytosol] → 5-Hydroxy-Sulfapyridine [periplasm]. beta-glucuronidase reaction product export 5-Hydroxy-Sulfapyridine, periplasmatic, no gene assigned.
- 5-Hydroxy-Sulfapyridine [extracellular space] ⇌ 5-Hydroxy-Sulfapyridine [periplasm]. 5-Hydroxy-Sulfapyridine diffusion extracellular to periplasm, no gene assigned.
- 6-beta-OH-gliclazide-glucuronide [extracellular space] ⇌ 6-beta-OH-gliclazide-glucuronide [periplasm]. 6-beta-OH-gliclazide-glucuronide diffusion extracellular to periplasm, no gene assigned.
- 6-beta-OH-gliclazide-glucuronide [periplasm] + H+ [periplasm] → 6-beta-OH-gliclazide-glucuronide [cytosol] + H+ [cytosol]. Glucuronate transport in via proton symport 6-beta-OH-gliclazide-glucuronide, periplasmatic, no gene assigned.
- 6-beta-OH-gliclazide [cytosol] → 6-beta-OH-gliclazide [periplasm]. beta-glucuronidase reaction product export 6-beta-OH-gliclazide, periplasmatic, no gene assigned.
- 6-beta-OH-gliclazide [extracellular space] ⇌ 6-beta-OH-gliclazide [periplasm]. 6-beta-OH-gliclazide diffusion extracellular to periplasm, no gene assigned.
- 6-hydroxy-fluvastatin-glucuronide [extracellular space] ⇌ 6-hydroxy-fluvastatin-glucuronide [periplasm]. 6-hydroxy-fluvastatin-glucuronide diffusion extracellular to periplasm, no gene assigned.
- 6-hydroxy-fluvastatin-glucuronide [periplasm] + H+ [periplasm] → 6-hydroxy-fluvastatin-glucuronide [cytosol] + H+ [cytosol]. Glucuronate transport in via proton symport 6-hydroxy-fluvastatin-glucuronide, periplasmatic, no gene assigned.
- 6-hydroxy-fluvastatin [cytosol] → 6-hydroxy-fluvastatin [periplasm]. beta-glucuronidase reaction product export 6-hydroxy-fluvastatin, periplasmatic, no gene assigned.
- 6-hydroxy-fluvastatin [extracellular space] ⇌ 6-hydroxy-fluvastatin [periplasm]. 6-hydroxy-fluvastatin diffusion extracellular to periplasm, no gene assigned.
- 7-Aminoclonazepam [extracellular space] ⇌ 7-Aminoclonazepam [periplasm]. 7-Aminoclonazepam diffusion extracellular to periplasm, no gene assigned.
- 7-beta-OH-gliclazide-glucuronide [extracellular space] ⇌ 7-beta-OH-gliclazide-glucuronide [periplasm]. 7-beta-OH-gliclazide-glucuronide diffusion extracellular to periplasm, no gene assigned.
- 7-beta-OH-gliclazide-glucuronide [periplasm] + H+ [periplasm] → 7-beta-OH-gliclazide-glucuronide [cytosol] + H+ [cytosol]. Glucuronate transport in via proton symport (in),7-beta-OH-gliclazide-glucuronide, periplasmatic, no gene assigned.
- 7-beta-OH-gliclazide [cytosol] → 7-beta-OH-gliclazide [periplasm]. beta-glucuronidase reaction product export,7-beta-OH-gliclazide, periplasmatic, no gene assigned.
- 7-beta-OH-gliclazide [extracellular space] ⇌ 7-beta-OH-gliclazide [periplasm]. 7-beta-OH-gliclazide diffusion extracellular to periplasm, no gene assigned.
- 7-Dehydrochenodeoxycholate [extracellular space] ⇌ 7-Dehydrochenodeoxycholate [periplasm]. 7-Dehydrochenodeoxycholate diffusion extracellular to periplasm, no gene assigned.
- 3alpha,12alpha-Dihydroxy-7-oxo-5beta-cholanate [extracellular space] ⇌ 3alpha,12alpha-Dihydroxy-7-oxo-5beta-cholanate [periplasm]. 3alpha,12alpha-Dihydroxy-7-oxo-5beta-cholanate diffusion extracellular to periplasm, no gene assigned.
- 3alpha,12alpha-Dihydroxy-7-oxo-5beta-cholanate [periplasm] + H+ [periplasm] ⇌ 3alpha,12alpha-Dihydroxy-7-oxo-5beta-cholanate [cytosol] + H+ [cytosol]. Bile acid transport, 7-Dehydrocholate, periplasmatic, no gene assigned.
- 7-hydroxy-Efavirenz Glucuronide [extracellular space] ⇌ 7-hydroxy-Efavirenz Glucuronide [periplasm]. 7-hydroxy-Efavirenz Glucuronide diffusion extracellular to periplasm, no gene assigned.
- 7-hydroxy-Efavirenz Glucuronide [periplasm] + H+ [periplasm] → 7-hydroxy-Efavirenz Glucuronide [cytosol] + H+ [cytosol]. Glucuronate transport in via proton symport 7-hydroxy-Efavirenz Glucuronide, periplasmatic, no gene assigned.
- 7-hydroxy-Efavirenz [cytosol] → 7-hydroxy-Efavirenz [periplasm]. beta-glucuronidase reaction product export 7-hydroxy-Efavirenz, periplasmatic, no gene assigned.
- 7-hydroxy-Efavirenz [extracellular space] ⇌ 7-hydroxy-Efavirenz [periplasm]. 7-hydroxy-Efavirenz diffusion extracellular to periplasm, no gene assigned.
- 8,14-Dihydroxyefavirenz Glucuronide [extracellular space] ⇌ 8,14-Dihydroxyefavirenz Glucuronide [periplasm]. 8,14-Dihydroxyefavirenz Glucuronide diffusion extracellular to periplasm, no gene assigned.
- 8,14-Dihydroxyefavirenz Glucuronide [periplasm] + H+ [periplasm] → 8,14-Dihydroxyefavirenz Glucuronide [cytosol] + H+ [cytosol]. Glucuronate transport in via proton symport 8 14-Dihydroxyefavirenz Glucuronide, periplasmatic, no gene assigned.
- 8,14-Dihydroxyefavirenz [cytosol] → 8,14-Dihydroxyefavirenz [periplasm]. beta-glucuronidase reaction product export 8 14-Dihydroxyefavirenz, periplasmatic, no gene assigned.
- 8,14-Dihydroxyefavirenz [extracellular space] ⇌ 8,14-Dihydroxyefavirenz [periplasm]. 8,14-Dihydroxyefavirenz diffusion extracellular to periplasm, no gene assigned.
- 8-hydroxy-Efavirenz Glucuronide [extracellular space] ⇌ 8-hydroxy-Efavirenz Glucuronide [periplasm]. 8-hydroxy-Efavirenz Glucuronide diffusion extracellular to periplasm, no gene assigned.
- 8-hydroxy-Efavirenz Glucuronide [periplasm] + H+ [periplasm] → 8-hydroxy-Efavirenz Glucuronide [cytosol] + H+ [cytosol]. Glucuronate transport in via proton symport 8-hydroxy-Efavirenz Glucuronide, periplasmatic, no gene assigned.
- 8-hydroxy-Efavirenz [cytosol] → 8-hydroxy-Efavirenz [periplasm]. beta-glucuronidase reaction product export 8-hydroxy-Efavirenz, periplasmatic, no gene assigned.
- 8-hydroxy-Efavirenz [extracellular space] ⇌ 8-hydroxy-Efavirenz [periplasm]. 8-hydroxy-Efavirenz diffusion extracellular to periplasm, no gene assigned.
- N-Acetyl-5-Aminosalicylic Acid [cytosol] ⇌ N-Acetyl-5-Aminosalicylic Acid [periplasm]. N-Acetyl-5-Aminosalicylic Acid permease, periplasmatic, no gene assigned.
- N-Acetyl-5-Aminosalicylic Acid [extracellular space] ⇌ N-Acetyl-5-Aminosalicylic Acid [periplasm]. N-Acetyl-5-Aminosalicylic Acid diffusion extracellular to periplasm, no gene assigned.
- Acetoacetate [extracellular space] ⇌ Acetoacetate [periplasm]. acetoacetate diffusion extracellular to periplasm, no gene assigned.
- Acetoacetate [periplasm] + H+ [periplasm] ⇌ Acetoacetate [cytosol] + H+ [cytosol]. Acetoacetate Transport via Proton Symport, periplasmatic, no gene assigned.
- Acetaldehyde [extracellular space] ⇌ Acetaldehyde [periplasm]. acetaldehyde diffusion extracellular to periplasm, no gene assigned.
- Acetaldehyde [periplasm] ⇌ Acetaldehyde [cytosol]. Acetaldehyde Reversible Transport, periplasmatic, no gene assigned.
- N-acetyl-D-glucosamine [extracellular space] ⇌ N-acetyl-D-glucosamine [periplasm]. N-acetyl-D-glucosamine diffusion extracellular to periplasm, no gene assigned.
- N-acetyl-D-glucosamine [periplasm] + Phosphoenolpyruvate [cytosol] → N-acetyl-D-glucosamine 6-phosphate(2-) [cytosol] + Pyruvate [cytosol]. N-Acetyl-D-glucosamine transport via PEP:Pyr PTS, periplasmatic, no gene assigned.
- N-Acetylisoniazid [cytosol] ⇌ N-Acetylisoniazid [periplasm]. N-Acetylisoniazid permease, periplasmatic, no gene assigned.
- N-Acetylisoniazid [extracellular space] ⇌ N-Acetylisoniazid [periplasm]. N-Acetylisoniazid diffusion extracellular to periplasm, no gene assigned.
- Acetaminophen glucuronide [extracellular space] ⇌ Acetaminophen glucuronide [periplasm]. Acetaminophen glucuronide diffusion extracellular to periplasm, no gene assigned.
- Acetaminophen glucuronide [periplasm] + H+ [periplasm] → Acetaminophen glucuronide [cytosol] + H+ [cytosol]. Glucuronate transport in via proton symport Acetaminophen glucuronide, periplasmatic, no gene assigned.
- Acetaminophen Glucuronide [extracellular space] ⇌ Acetaminophen Glucuronide [periplasm]. Acetaminophen Glucuronide diffusion extracellular to periplasm, no gene assigned.
- Acetaminophen Glucuronide [periplasm] + H+ [periplasm] → Acetaminophen Glucuronide [cytosol] + H+ [cytosol]. Glucuronate transport in via proton symport Acetaminophen Glucuronide, periplasmatic, no gene assigned.
- acetaminophen/ paracetamol [cytosol] → acetaminophen/ paracetamol [periplasm]. beta-glucuronidase reaction product export Acetaminophen, periplasmatic, no gene assigned.
- acetaminophen/ paracetamol [extracellular space] ⇌ acetaminophen/ paracetamol [periplasm]. acetaminophen/ paracetamol diffusion extracellular to periplasm, no gene assigned.
- Acetyl 4-Aminobenzoylglycine Glucuronide [extracellular space] ⇌ Acetyl 4-Aminobenzoylglycine Glucuronide [periplasm]. Acetyl 4-Aminobenzoylglycine Glucuronide diffusion extracellular to periplasm, no gene assigned.
- Acetyl 4-Aminobenzoylglycine Glucuronide [periplasm] + H+ [periplasm] → Acetyl 4-Aminobenzoylglycine Glucuronide [cytosol] + H+ [cytosol]. Glucuronate transport in via proton symport Acetyl 4-Aminobenzoylglycine Glucuronide, periplasmatic, no gene assigned.
- Acetyl 4-Aminobenzoylglycine [cytosol] → Acetyl 4-Aminobenzoylglycine [periplasm]. beta-glucuronidase reaction product export Acetyl 4-Aminobenzoylglycine, periplasmatic, no gene assigned.
- Acetyl 4-Aminobenzoylglycine [extracellular space] ⇌ Acetyl 4-Aminobenzoylglycine [periplasm]. Acetyl 4-Aminobenzoylglycine diffusion extracellular to periplasm, no gene assigned.
- Acetate [extracellular space] ⇌ Acetate [periplasm]. acetate diffusion extracellular to periplasm, no gene assigned.
- Acetate [periplasm] ⇌ Acetate [cytosol]. acetate transporter, periplasmatic, no gene assigned.
- Adenosine [extracellular space] ⇌ Adenosine [periplasm]. Adenosine diffusion extracellular to periplasm, no gene assigned.
- Adenosine [periplasm] + H+ [periplasm] ⇌ Adenosine [cytosol] + H+ [cytosol]. Adenosine Transport Cnt3, periplasmatic, no gene assigned.
- Adenosylcobalamin [extracellular space] ⇌ Adenosylcobalamin [periplasm]. Adenosylcobalamin diffusion extracellular to periplasm, no gene assigned.
- Adenosylcobalamin [periplasm] + ATP [cytosol] + H2O [cytosol] → Adenosylcobalamin [cytosol] + ADP [cytosol] + H+ [cytosol] + phosphate [cytosol]. Adenosylcobalamin transport via ABC system, periplasmatic, no gene assigned.